Arabidopsis (sysbiolux/ISB705MetabolicNetworkModeling): Starch and sucrose metabolism
Organism: Arabidopsis thaliana
32 reactions and 66 genes.
The model file names no subsystems; reactions are grouped by the subsystem or pathway that their identifiers have in BiGG, VMH, KEGG or MetaCyc, so a group may be only a fragment of its pathway.

reaction | equation | compartment | EC | gene rule | PMID
glycosyl hydrolase family 17 protein | H2O_x => D-Glucose | several | - | BGL2 | -
sucrose synthase, putative / sucrose-UDP glucosyltransferase, putative | D-Fructose + UDP-glucose <=> Sucrose_v + UDP | several | - | SUS4 or SUS1 or SUS2 | -
beta-fructosidase (BFRUCT4) / beta-fructofuranosidase / invertase, vacuolar | H2O_x + Sucrose_v => alpha-D-Glucose_p + beta-D-Fructose_ext | several | - | - | -
pfkB-type carbohydrate kinase family protein | ATP_x + beta-D-Fructose_ext => ADP_p + beta-D-Fructose 6-phosphate | several | - | AT1G06030 or HXK3 or AT1G66430 or HXK2 or AT2G31390 or AT3G59480 or AT4G10260 or HXK1 or HKL3 or AT5G51830 | -
sucrose-phosphate synthase, putative | UDP-glucose + beta-D-Fructose 6-phosphate => Sucrose 6-phosphate + UDP | several | - | SPS1F | -
beta-fructosidase (BFRUCT4) / beta-fructofuranosidase / invertase, vacuolar | H2O_x + Sucrose 6-phosphate => alpha-D-Glucose 6-phosphate_p + beta-D-Fructose_ext | several | - | ATBETAFRUCT4 or AT1G62660 or cwINV4 or ATBFRUCT1 | -
glycosyl transferase family 20 protein / trehalose-phosphatase family protein | UDP-glucose + alpha-D-Glucose 6-phosphate_p => UDP + alpha,alpha'-Trehalose 6-phosphate | several | - | TPS7 or TPS2 or TPS3 or TPS1 or TPS4 | -
glycosyl transferase family 20 protein / trehalose-phosphatase family protein | H2O_x + alpha,alpha'-Trehalose 6-phosphate => Orthophosphate_p + alpha,alpha-Trehalose | several | - | TPS7 or TPS2 or TPS3 or TPS1 or TPS4 | -
glucan phosphorylase, putative | Amylose + Orthophosphate_p => D-Glucose 1-phosphate | several | - | PHS1 or PHS2 | -
glucose-1-phosphate adenylyltransferase, putative / ADP-glucose pyrophosphorylase, putative (APS2) | ATP_x + D-Glucose 1-phosphate <=> ADP-glucose + Pyrophosphate_x | several | - | APS2 or APL2 or APL3 or APL1 or ADG1 | -
glucose-1-phosphate adenylyltransferase, putative / ADP-glucose pyrophosphorylase, putative (APS2) | ATP_x + D-Glucose 1-phosphate <=> ADP-glucose + Pyrophosphate_x | several | - | APS2 or APL2 or APL3 or APL1 or ADG1 | -
starch synthase | ADP-glucose => ADP_p + Amylose | several | - | - | -
1,4-alpha-glucan branching enzyme / starch branching enzyme class II (SBE2-1) | 2 Amylose => Starch_p | several | - | SBE2.1 or SBE2.2 | -
alpha-amylase, AMY3, putative / 1,4-alpha-D-glucan glucanohydrolase, putative | Starch_p => Dextrin | several | - | AMY1 | -
glucoamylase | Dextrin + H2O_x => 2 alpha-D-Glucose_p | several | - | - | -
[matodextrin has been excluded, C unbalanced]beta-amylase (BMY1) / 1,4-alpha-D-glucan maltohydrolase | Starch_p => Maltose_p | several | - | CT-BMY | -
alpha-xylosidase, putative; located in endomembrane system | H2O_x + Maltose_p => 2 alpha-D-Glucose_p | several | - | AT3G45940 or AT5G11720 or RSW3 | -
glycosyl hydrolase family 31, located in endomembrane system | H2O_x + Maltose_p => 2 alpha-D-Glucose_p | several | - | AT3G45940 or AT5G11720 or RSW3 | -
glycoside hydrolase family 77 protein, located in cytosol | Maltose_p => Amylose + Glucose | several | - | DPE2 or DPE1 | -
glycosyl hydrolase family 77 (4-alpha-glucanotransferase); DPE1, chloroplastic | Maltose_p => Amylose + Glucose | several | - | DPE2 or DPE1 | -
ADP-sugar diphosphatase | ADP-glucose + H2O_x => AMP_x + D-Glucose 1-phosphate | several | - | NF | -
glycosyl hydrolase family protein 37 / trehalase, putative | H2O_x + alpha,alpha-Trehalose => 2 D-Glucose | several | - | TRE1 | -
Sucrose-6-phosphate phosphohydrolase | H2O_x + Sucrose 6-phosphate => Orthophosphate_p + Sucrose_v | several | - | - | -
glycosyl hydrolase family 3 protein | D-Glucoside + H2O_x => ROH + alpha-D-Glucose_p | several | - | BXL2 or BGLU40 or BGLU15 or BGLU17 or BGLU44 or AT3G47000 or AT3G47050 or BGLU12 or BGLU13 | -
glycosyl hydrolase family 1 protein / beta-glucosidase, putative (BG1) | H2O_x => D-Xylose_c | several | - | ISA1 or BGLU27 or ISA3 or BGLU31 or BGLU32 | -
cellulose synthase | UDP-glucose => Cellulose_c + UDP | several | - | CESA9 or CESA10 or IRX1 or CESA1 or CESA2 or CEV1 or CESA5 or IRX3 or CESA4 or CESA6 | -
glycosyl hydrolase family 9 protein | 2 Cellulose_c + H2O_x => Cellobiose | several | - | - | -
glycosyl hydrolase family 3 protein | Cellobiose + H2O_x => 2 beta-D-Glucose | several | - | BXL2 or BGLU40 or BGLU15 or BGLU17 or BGLU44 or AT3G47000 or AT3G47050 or BGLU12 or BGLU13 | -
glycosyl hydrolase family 3 protein | Cellulose_c + H2O_x => beta-D-Glucose | several | - | BXL2 or BGLU40 or BGLU15 or BGLU17 or BGLU44 or AT3G47000 or AT3G47050 or BGLU12 or BGLU13 | -
UDP-glucuronate decarboxylase | UDP-glucuronate => CO2 + UDP-D-xylose | several | - | - | -
1,4-beta-D-xylan synthase | UDP-D-xylose => 1,4-beta-D-Xylan + UDP | several | - | - | -
xylan 1,4-beta-xylosidase | 1,4-beta-D-Xylan + H2O_x => D-Xylose_c | several | - | - | -

Genes: TRE1, BXL2, BGLU40, BGLU15, BGLU17, BGLU44, AT3G47000, AT3G47050, BGLU12, BGLU13, AT3G45940, AT5G11720, RSW3, BGL2, SPS1F, SUS4, SUS1, SUS2, APS2, APL2, APL3, APL1, ADG1, AMY1, SBE2.1, SBE2.2, PHS1, PHS2, CT-BMY, TPS7, TPS2, TPS3, TPS1, TPS4, AT1G06030, HXK3, AT1G66430, HXK2, AT2G31390, AT3G59480, AT4G10260, HXK1, HKL3, AT5G51830, ATBETAFRUCT4, AT1G62660, cwINV4, ATBFRUCT1, ISA1, BGLU27, ISA3, BGLU31, BGLU32, DPE2, DPE1, CESA9, CESA10, IRX1, CESA1, CESA2, CEV1, CESA5, IRX3, CESA4, CESA6, NF